Phenylalanine metabolism in Myroides odoratimimus CCUG 10230
Subsystem of AGORA2 Myroides odoratimimus CCUG 10230, a genome-scale metabolic model of Myroides odoratimimus CCUG 10230, version 2.01. It holds 10 reactions and 11 genes.
Reactions are grouped by the subsystem they have in other AGORA2 strains.

1. 3-deoxy-D-arabino-heptulosonate 7-phosphate synthetase, EC 4.1.2.15
   D-Erythrose 4-phosphate + H2O + Phosphoenolpyruvate → 2-Dehydro-3-deoxy-D-arabino-heptonate 7-phosphate + phosphate  (cytoplasm)
   Genes: unknown genes and HMPREF9712_RS03795

2. 3-dehydroquinate synthase, EC 4.2.3.4
   2-Dehydro-3-deoxy-D-arabino-heptonate 7-phosphate → 3-Dehydroquinate + phosphate  (cytoplasm)
   Genes: HMPREF9712_RS17740

3. 3-dehydroquinate dehydratase, irreversible, EC 4.2.1.10
   3-Dehydroquinate → 3-Dehydroshikimate + H2O  (cytoplasm)
   Genes: HMPREF9712_RS04765

4. shikimate dehydrogenase, EC 1.1.1.25
   3-Dehydroshikimate + H+ + NADPH ⇌ NADP+ + Shikimate  (cytoplasm)
   Genes: HMPREF9712_RS06450

5. shikimate kinase, EC 2.7.1.71
   ATP + Shikimate → ADP + H+ + Shikimate 5-phosphate  (cytoplasm)
   Genes: HMPREF9712_RS13895

6. 3-phosphoshikimate 1-carboxyvinyltransferase, EC 2.5.1.19
   Phosphoenolpyruvate + Shikimate 5-phosphate ⇌ 5-O-(1-Carboxyvinyl)-3-phosphoshikimate + phosphate  (cytoplasm)
   Genes: HMPREF9712_RS03870

7. chorismate synthase, EC 4.2.3.5
   5-O-(1-Carboxyvinyl)-3-phosphoshikimate → chorismate + phosphate  (cytoplasm)
   Genes: HMPREF9712_RS08720

8. Phenylalanine Transaminase, EC 2.6.1.1, 2.6.1.42, 2.6.1.5, 2.6.1.57, 2.6.1.58, 2.6.1.9
   2-Oxoglutarate + L-phenylalanine ⇌ L-glutamate + keto-phenylpyruvate  (cytoplasm)
   Genes: (HMPREF9712_RS12655 or HMPREF9712_RS14410) and unknown gene

9. Phenylpyruvate:Oxygen Oxidoreductase (Hydroxylating, Decarboxylating), EC 1.13.11.27
   O2 + keto-phenylpyruvate → 2-Hydroxyphenylacetate + CO2  (cytoplasm)
   Genes: HMPREF9712_RS01395

10. prephenate dehydratase, EC 4.2.1.51
   H+ + Prephenate → CO2 + H2O + keto-phenylpyruvate  (cytoplasm)
   Genes: HMPREF9712_RS11685

Genes: HMPREF9712_RS08720, HMPREF9712_RS03795, HMPREF9712_RS17740, HMPREF9712_RS04765, HMPREF9712_RS12655, HMPREF9712_RS14410, HMPREF9712_RS11685, HMPREF9712_RS01395, HMPREF9712_RS03870, HMPREF9712_RS06450, HMPREF9712_RS13895